# Lipopolysaccharide biosynthesis - Picosynechococcus sp. PCC 73109
KEGG pathway syv00540
Organism: Picosynechococcus sp. PCC 73109 (Prokaryotes > Bacteria > Cyanobacteriota > Picosynechococcus)
Derived from the reference map by orthology, which does not show that the pathway is active here.
Only part of this genome's gene assignments is listed here.
Class: Metabolism > Glycan biosynthesis and metabolism

[Reactions]
UDP-N-acetyl-alpha-D-glucosamine => UDP-3-O-(3-hydroxytetradecanoyl)-N-acetylglucosamine. (3R)-3-Hydroxytetradecanoyl-[acyl-carrier protein] + UDP-N-acetyl-alpha-D-glucosamine <=> Acyl-carrier protein + UDP-3-O-(3-hydroxytetradecanoyl)-N-acetylglucosamine (R04567, EC 2.3.1.129). Catalysed by UDP-N-acetylglucosamine acyltransferase: AWQ23_00385.
UDP-3-O-(3-hydroxytetradecanoyl)-N-acetylglucosamine => UDP-3-O-(3-hydroxytetradecanoyl)-D-glucosamine. UDP-3-O-(3-hydroxytetradecanoyl)-N-acetylglucosamine + H2O <=> UDP-3-O-(3-hydroxytetradecanoyl)-D-glucosamine + Acetate (R04587, EC 3.5.1.108). Catalysed by UDP-3-O-[3-hydroxymyristoyl] N-acetylglucosamine deacetylase: AWQ23_01750.
UDP-3-O-(3-hydroxytetradecanoyl)-D-glucosamine => UDP-2,3-bis(3-hydroxytetradecanoyl)glucosamine. UDP-3-O-(3-hydroxytetradecanoyl)-D-glucosamine + (3R)-3-Hydroxytetradecanoyl-[acyl-carrier protein] <=> UDP-2,3-bis(3-hydroxytetradecanoyl)glucosamine + Acyl-carrier protein (R04550, EC 2.3.1.191). Catalysed by UDP-3-O-[3-hydroxymyristoyl] glucosamine N-acyltransferase: AWQ23_04865.
UDP-2,3-bis(3-hydroxytetradecanoyl)glucosamine + Lipid X => Lipid A disaccharide. UDP-2,3-bis(3-hydroxytetradecanoyl)glucosamine + Lipid X <=> UDP + Lipid A disaccharide (R04606, EC 2.4.1.182). Catalysed by lipid-A-disaccharide synthase: AWQ23_00380.
